Valine, leucine and isoleucine degradation in Achromobacter xylosoxidans
Subsystem of Achromobacter xylosoxidans NJ7201_G1323 (cristalzucsd/Achromobacter_xylosoxidans), a genome-scale metabolic model of Achromobacter xylosoxidans. It holds 3 reactions and 7 genes.
The model file names no subsystems; reactions are grouped by the subsystem or pathway that their identifiers have in BiGG, VMH, KEGG or MetaCyc, so a group may be only a fragment of its pathway.

- ATP + Bicarbonate + 3-Methylbut-2-enoyl-CoA -> H+ + ADP + Phosphate + 3-Methylglutaconyl-CoA in the cytoplasm. Methylcrotonoyl-CoA carboxylase (EC 6.4.1.4), encoded by fig|85698.285.peg.6041 and fig|85698.285.peg.6040.
- H2O + 3-Methylglutaconyl-CoA <-> Hydroxymethylglutaryl CoA in the cytoplasm. Methylglutaconyl-CoA hydratase (EC 4.2.1.18), encoded by fig|85698.285.peg.1948 or fig|85698.285.peg.1366.
- NAD+ + 4-Methyl-2-oxopentanoate + CoA <-> NADH + CO2 + Isovaleryl-CoA in the cytoplasm. 2-oxoisovalerate dehydrogenase (acylating; 4-methyl-2-oxopentaoate) (EC 1.2.1, 1.2.1.25), encoded by fig|85698.285.peg.2104 and fig|85698.285.peg.2106 and fig|85698.285.peg.2103 and fig|85698.285.peg.2104.

Genes: fig|85698.285.peg.6041, fig|85698.285.peg.6040, fig|85698.285.peg.1948, fig|85698.285.peg.1366, fig|85698.285.peg.2104, fig|85698.285.peg.2106, fig|85698.285.peg.2103